EMBL GEMs Streptococcus cristatus AS 1 3089: Cofactor and Prosthetic Group Biosynthesis
Organism: Streptococcus cristatus AS 1 3089
64 reactions and 50 genes.
The model file names no subsystems; reactions are grouped by the subsystem or pathway that their identifiers have in BiGG, VMH, KEGG or MetaCyc, so a group may be only a fragment of its pathway.

1. 4-amino-4-deoxychorismate synthase (ADCS), EC 2.6.1.85
   Chorismate + L-Glutamine → 4-amino-4-deoxychorismate + L-Glutamate  (cytosol)
   Genes: WP_015604340.1

2. 4-aminobenzoate synthase (ADCL), EC 4.1.3.38
   4-amino-4-deoxychorismate → 4-Aminobenzoate + H+ + Pyruvate  (cytosol)
   Genes: WP_015604340.1 or WP_015605250.1

3. Dihydrofolate synthase (DHFS), EC 6.3.2.17
   ATP + Dihydropteroate + L-Glutamate → ADP + 7,8-Dihydrofolate + H+ + Phosphate  (cytosol)
   Genes: WP_015604275.1 or WP_015605946.1 or WP_041826760.1

4. Dihydrofolate reductase (DHFR), EC 1.5.1.3
   7,8-Dihydrofolate + H+ + NADPH ⇌ NADP+ + 5,6,7,8-Tetrahydrofolate  (cytosol)
   Genes: WP_015604699.1

5. Gamma-glutamylcysteine synthetase (GLUCYS), EC 6.3.2.2
   ATP + L-Cysteine + L-Glutamate → ADP + Gamma-L-Glutamyl-L-cysteine + H+ + Phosphate  (cytosol)
   Genes: WP_095666436.1

6. Glutathione synthetase (GTHS), EC 6.3.2.3
   ATP + Gamma-L-Glutamyl-L-cysteine + Glycine → ADP + Reduced glutathione + H+ + Phosphate  (cytosol)

7. Glutathione oxidoreductase (GTHOr), EC 1.8.1.7
   Oxidized glutathione + H+ + NADPH ⇌ 2 Reduced glutathione + NADP+  (cytosol)
   Genes: WP_015604827.1 or WP_015605431.1

8. O-Phospho-4-hydroxy-L-threonine:2-oxoglutarate aminotransferase (OHPBAT), EC 2.6.1.52
   L-Glutamate + 2-Oxo-3-hydroxy-4-phosphobutanoate ⇌ 2-Oxoglutarate + O-Phospho-4-hydroxy-L-threonine  (cytosol)
   Genes: WP_015605295.1

9. 4-Hydroxy-L-threonine synthase (4HTHRS), EC 4.2.3.1
   H2O + O-Phospho-4-hydroxy-L-threonine → 4-Hydroxy-L-threonine + Phosphate  (cytosol)
   Genes: WP_015604221.1

10. 4-Hydroxy-L-threonine kinase (4HTHRK), EC 2.7.1
   4-Hydroxy-L-threonine + ATP → ADP + H+ + O-Phospho-4-hydroxy-L-threonine  (cytosol)

11. S-adenosylmethione:2-demthylmenaquinole methyltransferase (menaquinone 8) (AMMQLT8), EC 2.1.1.163
   2-Demethylmenaquinol 8 + S-Adenosyl-L-methionine → S-Adenosyl-L-homocysteine + H+ + Menaquinol 8  (cytosol)

12. Biotin synthase (BTS3r), EC 2.8.1.6
   Dethiobiotin + 2 Sulfur ⇌ Biotin + Hydrogen sulfide  (cytosol)

13. Erythrose 4-phosphate dehydrogenase (E4PD), EC 1.2.1.72
   D-Erythrose 4-phosphate + H2O + NAD+ ⇌ 4-Phospho-D-erythronate + 2 H+ + NADH  (cytosol)

14. Erythronate 4-phosphate (4per) dehydrogenase (PERD), EC 1.1.1.290
   4-Phospho-D-erythronate + NAD+ ⇌ H+ + NADH + 2-Oxo-3-hydroxy-4-phosphobutanoate  (cytosol)

15. GTP cyclohydrolase I (GTPCI), EC 3.5.4.16
   GTP + H2O → 2-Amino-4-hydroxy-6-(erythro-1,2,3-trihydroxypropyl)dihydropteridine triphosphate + Formate + H+  (cytosol)
   Genes: WP_015604277.1

16. Dihydroneopterin triphosphate pyrophosphatase (DNTPPA), EC 3.6.1.67
   2-Amino-4-hydroxy-6-(erythro-1,2,3-trihydroxypropyl)dihydropteridine triphosphate + H2O → Dihydroneopterin monophosphate + H+ + Diphosphate  (cytosol)
   Genes: WP_002904550.1 or WP_015605241.1 or WP_015605415.1 or WP_041826777.1 or WP_041826920.1

17. Dihydroneopterin monophosphate dephosphorylase (DNMPPA), EC 3.6.1.-
   Dihydroneopterin monophosphate + H2O → Dihydroneopterin + Phosphate  (cytosol)
   Genes: WP_015604384.1 or WP_015605415.1

18. GTP diphosphokinase (GTPDPK), EC 2.7.6.5
   ATP + GTP → AMP + Guanosine 3'-diphosphate 5'-triphosphate + H+  (cytosol)
   Genes: WP_015604313.1 or WP_015605003.1

19. Guanosine 3'-diphosphate 5'-triphosphate 3'-diphosphatase (GDPTPDP), EC 3.1.7.2
   Guanosine 3'-diphosphate 5'-triphosphate + H2O → GTP + Diphosphate  (cytosol)

20. Hydroxyethylthiazole kinase (HETZK), EC 2.7.1.50
   4-Methyl-5-(2-hydroxyethyl)-thiazole + ATP → 4-Methyl-5-(2-phosphoethyl)-thiazole + ADP + H+  (cytosol)

21. Thiamine-phosphate diphosphorylase (TMPPP), EC 2.5.1.3
   2-Methyl-4-amino-5-hydroxymethylpyrimidine diphosphate + 4-Methyl-5-(2-phosphoethyl)-thiazole + H+ → Diphosphate + Thiamin monophosphate  (cytosol)

22. Thiamine-phosphate kinase (TMPK), EC 2.7.4.16
   ATP + Thiamin monophosphate → ADP + Thiamine diphosphate  (cytosol)

23. Thiamin pyrophosphatase (TDP), EC 3.6.1.15
   H2O + Thiamine diphosphate → H+ + Phosphate + Thiamin monophosphate  (cytosol)
   Genes: WP_015605448.1

24. Hydroxymethylpyrimidine kinase (ATP) (HMPK1), EC 2.7.1.49
   4-Amino-5-hydroxymethyl-2-methylpyrimidine + ATP → 4-Amino-2-methyl-5-phosphomethylpyrimidine + ADP + H+  (cytosol)
   Genes: WP_015605738.1

25. Phosphomethylpyrimidine kinase (PMPK), EC 2.7.4.7
   4-Amino-2-methyl-5-phosphomethylpyrimidine + ATP → 2-Methyl-4-amino-5-hydroxymethylpyrimidine diphosphate + ADP  (cytosol)
   Genes: WP_015605738.1

26. 2-Methyl-4-amino-5-hydroxymethylpyrimidine diphosphatase (2MAHMP)
   2-Methyl-4-amino-5-hydroxymethylpyrimidine diphosphate + H2O → 4-Amino-2-methyl-5-phosphomethylpyrimidine + H+ + Phosphate  (cytosol)
   Genes: WP_015604638.1 or WP_015605448.1

27. Isopentenyl-diphosphate D-isomerase (IPDDI), EC 5.3.3.2
   Isopentenyl diphosphate ⇌ Dimethylallyl diphosphate  (cytosol)
   Genes: WP_015605215.1 or WP_015605789.1

28. Dimethylallyltranstransferase (DMATT), EC 2.5.1.1
   Dimethylallyl diphosphate + Isopentenyl diphosphate → Geranyl diphosphate + Diphosphate  (cytosol)
   Genes: WP_015605173.1

29. Geranyltranstransferase (GRTT), EC 2.5.1.10
   Geranyl diphosphate + Isopentenyl diphosphate → Farnesyl diphosphate + Diphosphate  (cytosol)
   Genes: WP_015605173.1

30. Octaprenyl pyrophosphate synthase (OCTDPS), EC 2.5.1.90
   Farnesyl diphosphate + 5 Isopentenyl diphosphate → All-trans-Octaprenyl diphosphate + 5 Diphosphate  (cytosol)

31. 1,4-dihydroxy-2-naphthoate octaprenyltransferase (DHNAOT)
   1,4-Dihydroxy-2-naphthoate + All-trans-Octaprenyl diphosphate → 2-Demethylmenaquinone 8 + CO2 + H+ + Diphosphate  (cytosol)

32. Undecaprenyl diphosphate synthase (UDCPDPS), EC 2.5.1, 2.5.1.31, 2.5.1.
   Farnesyl diphosphate + 8 Isopentenyl diphosphate → 8 Diphosphate + Undecaprenyl diphosphate  (cytosol)
   Genes: WP_015605286.1

33. NAD diphosphatase (NADDP), EC 3.6.1.9
   H2O + NAD+ → AMP + 2 H+ + NMN  (cytosol)
   Genes: WP_015604505.1

34. Nicotinamide-nucleotide adenylyltransferase (NMNAT), EC 2.7.7.18
   ATP + H+ + NMN → NAD+ + Diphosphate  (cytosol)
   Genes: WP_015604396.1 or WP_015605328.1

35. NAD kinase (NADK), EC 2.7.1.23
   ATP + NAD+ → ADP + H+ + NADP+  (cytosol)
   Genes: WP_095666420.1

36. NADP phosphatase (NADPPPS), EC 3.1.3.-
   H2O + NADP+ → NAD+ + Phosphate  (cytosol)

37. NAD synthase (nh3) (NADS1), EC 6.3.1.5
   ATP + Deamino-NAD+ + Ammonium → AMP + H+ + NAD+ + Diphosphate  (cytosol)
   Genes: WP_015604441.1 or WP_015606069.1

38. Nicotinamidase (NNAM), EC 3.5.1.19
   H2O + Nicotinamide → Nicotinate + Ammonium  (cytosol)
   Genes: WP_015605326.1 or WP_015605779.1

39. Naphthoate synthase (NPHS), EC 4.1.3.36
   O-Succinylbenzoyl-CoA → CoA + 1,4-Dihydroxy-2-naphthoate  (cytosol)

40. Octanoate non-lipoylated apo domain ligase (OCTNLL)
   ATP + H+ + Octanoate (n-C8:0) → AMP + Octanoate (protein bound) + Diphosphate  (cytosol)
   Genes: WP_015604959.1

41. Lipoate synthase (LIPOS)
   [4Fe-4S] iron-sulfur cluster + 2 S-Adenosyl-L-methionine + H+ + NAD+ + Octanoate (protein bound) → [2Fe-2S] iron-sulfur cluster + 2 5'-Deoxyadenosine + 2 Fe2+ + Lipoate (protein bound) + 2 L-Methionine + NADH  (cytosol)

42. Biotin synthase (BTS5)
   [2Fe-2S] iron-sulfur cluster + S-Adenosyl-L-methionine + Dethiobiotin → [2Fe-1S] desulfurated iron-sulfur cluster + Biotin + 5'-Deoxyadenosine + H+ + L-Methionine  (cytosol)

43. ISC [2Fe-2S] regeneration (I2FE2SR)
   [2Fe-1S] desulfurated iron-sulfur cluster + IscS with bound sulfur + IscU scaffold protein → 4 H+ + IscS sulfur acceptor protein + IscU with bound [2Fe-2S] cluster  (cytosol)
   Genes: WP_015605006.1 and WP_015605699.1

44. ISC Cysteine desulfuration (ICYSDS)
   L-Cysteine + IscS sulfur acceptor protein → L-Alanine + IscS with bound sulfur  (cytosol)
   Genes: WP_015605006.1

45. Alanine transaminase (ALATA_L2)
   L-Alanine + Pyridoxal 5'-phosphate → Pyridoxamine 5'-phosphate + Pyruvate  (cytosol)
   Genes: WP_015604741.1

46. Hypothetical enyme (HYPOE), EC 3.1.3.74
   H2O + Pyridoxamine 5'-phosphate → Phosphate + Pyridoxamine  (cytosol)
   Genes: WP_015605108.1

47. ISC [2Fe-2S] Synthesis II (I2FE2SS2)
   FADH2 + 2 Fe2+ + 2 IscS with bound sulfur + IscU with bound [2Fe-2S] cluster → FAD + 6 H+ + 2 IscS sulfur acceptor protein + IscU with two bound [2Fe-2S] clusters  (cytosol)
   Genes: WP_015605006.1 and WP_015605699.1

48. ISC [4Fe-4S] Reduction (I4FE4SR)
   FADH2 + 2 H+ + IscU with two bound [2Fe-2S] clusters → FAD + IscU with bound [4Fe-4S] cluster  (cytosol)
   Genes: WP_015605006.1 and WP_015605699.1

49. ISC [4Fe-4S] Transfer (I4FE4ST)
   4 H+ + IscU with bound [4Fe-4S] cluster → [4Fe-4S] iron-sulfur cluster + IscU scaffold protein  (cytosol)
   Genes: WP_015605006.1 and WP_015605699.1

50. ISC [2Fe-2S] Transfer (I2FE2ST)
   4 H+ + IscU with bound [2Fe-2S] cluster → [2Fe-2S] iron-sulfur cluster + IscU scaffold protein  (cytosol)
   Genes: WP_015605006.1 and WP_015605699.1

51. 5'-deoxyadenosine nuclosidase (5DOAN)
   5'-Deoxyadenosine + H2O → 5'-deoxyribose + Adenine  (cytosol)
   Genes: WP_015605301.1

52. Pantothenate kinase (PNTK), EC 2.7.1.33
   ATP + (R)-Pantothenate → D-4'-Phosphopantothenate + ADP + H+  (cytosol)
   Genes: WP_005591973.1 or WP_015604779.1

53. Phosphopantothenate-cysteine ligase (PPNCL2), EC 6.3.2.5
   D-4'-Phosphopantothenate + CTP + L-Cysteine → N-((R)-4-Phosphopantothenoyl)-L-cysteine + CMP + H+ + Diphosphate  (cytosol)
   Genes: WP_015604993.1 or WP_015604994.1

54. Phosphopantothenoylcysteine decarboxylase (PPCDC), EC 4.1.1.36
   N-((R)-4-Phosphopantothenoyl)-L-cysteine + H+ → CO2 + Pantetheine 4'-phosphate  (cytosol)
   Genes: WP_015604993.1 or WP_015604994.1

55. Pantetheine-phosphate adenylyltransferase (PTPATi), EC 2.7.7.3
   ATP + H+ + Pantetheine 4'-phosphate → Dephospho-CoA + Diphosphate  (cytosol)
   Genes: WP_015605526.1

56. Dephospho-CoA kinase (DPCOAK), EC 2.7.1.24
   ATP + Dephospho-CoA → ADP + CoA + H+  (cytosol)
   Genes: WP_015605444.1

57. Riboflavin kinase (RBFK), EC 2.7.1.26
   ATP + Riboflavin → ADP + FMN + H+  (cytosol)
   Genes: WP_041826792.1

58. FMN adenylyltransferase (FMNAT), EC 2.7.7.2
   ATP + FMN + H+ → FAD + Diphosphate  (cytosol)
   Genes: WP_041826792.1

59. Ribosylnicotinamide kinase (RNMK), EC 2.7.1.22
   ATP + N Ribosylnicotinamide C11H15N2O5 → ADP + H+ + NMN  (cytosol)
   Genes: WP_015604396.1

60. D-alanine transaminase (ALATA_D2)
   D-Alanine + Pyridoxal 5'-phosphate → Pyridoxamine 5'-phosphate + Pyruvate  (cytosol)
   Genes: WP_015604741.1

61. Pyridoxine 5-phosphate phosphatase (PDXPP), EC 3.1.3.74
   H2O + Pyridoxine 5'-phosphate → Phosphate + Pyridoxine  (cytosol)
   Genes: WP_015605108.1 or WP_015605262.1

62. Pyridoxine kinase (PYDXNK), EC 2.7.1.35
   ATP + Pyridoxine → ADP + H+ + Pyridoxine 5'-phosphate  (cytosol)

63. Pyridoxal kinase (PYDXK), EC 2.7.1.35
   ATP + Pyridoxal → ADP + H+ + Pyridoxal 5'-phosphate  (cytosol)

64. Pyridoxal 5-phosphate phosphatase (PYDXPP), EC 3.1.3.74
   H2O + Pyridoxal 5'-phosphate → Phosphate + Pyridoxal  (cytosol)
   Genes: WP_015604638.1 or WP_015605108.1 or WP_015605262.1 or WP_015605352.1

Genes: WP_015604638.1, WP_015605448.1, WP_015604221.1, WP_015605301.1, WP_015604340.1, WP_015605250.1, WP_015604741.1, WP_015604699.1, WP_015604275.1, WP_015605946.1, WP_041826760.1, WP_015605173.1, WP_015604384.1, WP_015605415.1, WP_002904550.1, WP_015605241.1, WP_041826777.1, WP_041826920.1, WP_015605444.1, WP_041826792.1, WP_095666436.1, WP_015604827.1, WP_015605431.1, WP_015604277.1, WP_015604313.1, WP_015605003.1, WP_015605738.1, WP_015605108.1, WP_015605006.1, WP_015605699.1, WP_015605215.1, WP_015605789.1, WP_015604505.1, WP_095666420.1, WP_015604441.1, WP_015606069.1, WP_015604396.1, WP_015605328.1, WP_015605326.1, WP_015605779.1, WP_015604959.1, WP_015605295.1, WP_015605262.1, WP_005591973.1, WP_015604779.1, WP_015604993.1, WP_015604994.1, WP_015605526.1, WP_015605352.1, WP_015605286.1